Creole Potato Metabolic Model v1.3 - Criolla Colombia (oquinterol/GEMs-Phureja-Creole): genome-scale metabolic model of an organism or community that the file does not name
File creole_v1.4_balanced.xml in the GitHub repository oquinterol/GEMs-Phureja-Creole.

The model has 1086 reactions, 1134 metabolites and 2117 genes. Metabolites by compartment: d0 347, cytosol 320, m0 168, compartment x0 118, r0 62, n0 54, v0 24, extracellular space 15, g0 13, compartment w0 12, j0 1.
The model file names no subsystems; reactions are grouped by the subsystem or pathway that their identifiers have in BiGG, VMH, KEGG or MetaCyc, so a group may be only a fragment of its pathway.

Subsystems (reactions, genes):
- Transport: 248, 42
- Pyrimidine metabolism: 59, 61
- Purine metabolism: 46, 68
- Glycolysis / Gluconeogenesis: 43, 179
- Reactions with no subsystem: 39, 19
- Phenylpropanoid biosynthesis: 32, 307
- Fatty acid biosynthesis: 25, 65
- Glycine, serine and threonine metabolism: 24, 46
- Terpenoid backbone biosynthesis: 24, 26
- Arginine and proline metabolism: 23, 23
- Alanine, aspartate and glutamate metabolism: 21, 73
- Ubiquinone and other terpenoid-quinone biosynthesis: 21, 42
- Nicotinate and nicotinamide metabolism: 20, 44
- Cysteine and methionine metabolism: 19, 41
- Phenylalanine, tyrosine and tryptophan biosynthesis: 19, 50
- Pentose phosphate pathway: 17, 40
- Exchange and demand reactions: 17, 0
- Citrate cycle (TCA cycle): 16, 37
- Glyoxylate and dicarboxylate metabolism: 15, 24
- Riboflavin metabolism: 15, 29
- Vitamin B6 metabolism: 14, 19
- One carbon pool by folate: 14, 8
- Folate biosynthesis: 14, 11
- superpathway of fatty acid biosynthesis II (plant): 12, 17
- Thiamine metabolism: 11, 29
- Starch and sucrose metabolism: 10, 63
- Histidine metabolism: 10, 6
- Pantothenate and CoA biosynthesis: 9, 18
- long-chain fatty acid activation: 9, 16
- Valine, leucine and isoleucine degradation: 9, 13
- Valine, leucine and isoleucine biosynthesis: 8, 75
- Carbon fixation in photosynthetic organisms: 7, 28
- Glutathione metabolism: 7, 5
- Phenylalanine metabolism: 7, 49
- suberin monomers biosynthesis: 6, 19
- C4 photosynthetic carbon assimilation cycle, NADP-ME type: 6, 0
- Cutin, suberine and wax biosynthesis: 6, 0
- fatty acid elongation -- saturated: 6, 10
- (aminomethyl)phosphonate degradation: 5, 18
- Pyruvate metabolism: 5, 13
- Lysine biosynthesis: 5, 5
- oleate biosynthesis I (plants): 5, 59
- oxygenic photosynthesis: 5, 26
- Pentose and glucuronate interconversions: 4, 8
- Sulfur metabolism: 4, 3
- Flavonoid biosynthesis: 4, 4
- C4 photosynthetic carbon assimilation cycle, NAD-ME type: 4, 0
- ubiquinol-9 biosynthesis (prokaryotic): 4, 3
- superpathway of branched chain amino acid biosynthesis: 4, 7
- NAD/NADH phosphorylation and dephosphorylation: 3, 0
- Nitrogen metabolism: 3, 16
- pyruvate fermentation to acetate and lactate I: 3, 19
- Cyanoamino acid metabolism: 3, 9
- Biotin metabolism: 3, 4
- ophiobolin F biosynthesis: 3, 0
- octane oxidation: 3, 16
- fatty acid salvage: 3, 16
- heterolactic fermentation: 3, 3
- phytyl diphosphate biosynthesis: 3, 0
- cis-vaccenate biosynthesis: 3, 15
- L-methionine biosynthesis I: 3, 8
- ubiquinol-9 biosynthesis (eukaryotic): 3, 1
- chlorophyll a biosynthesis II: 3, 0
- monolignol glucosides biosynthesis: 3, 0
- gamma-linolenate biosynthesis II (animals): 3, 16
- thioredoxin pathway: 3, 3
- C4 photosynthetic carbon assimilation cycle, PEPCK type: 3, 0
- itaconate biosynthesis I: 3, 0
- Fatty Acid Degradation: 2, 2
- Glycerophospholipid metabolism: 2, 6
- L-valine degradation I: 2, 0
- Amino sugar and nucleotide sugar metabolism: 2, 0
- L-leucine degradation I: 2, 0
- Galactose metabolism: 2, 2
- Ascorbate and aldarate metabolism: 2, 4
- Fructose and mannose metabolism: 2, 2
- biotin biosynthesis I: 2, 1
- L-isoleucine degradation I: 2, 0
- superpathway of purine nucleotides de novo biosynthesis II: 2, 5
- pyrimidine deoxyribonucleotides de novo biosynthesis III: 2, 5
- L-methionine biosynthesis II (plants): 2, 0
- superpathway of ammonia assimilation (plants): 2, 1
- pyridoxal 5'-phosphate biosynthesis II: 2, 3
- phylloquinol biosynthesis: 2, 0
- cutin biosynthesis: 2, 0
- thiazole biosynthesis III (eukaryotes): 2, 0
- assimilatory sulfate reduction II: 2, 1
- ribose phosphorylation: 2, 2
- sucrose degradation II (sucrose synthase): 2, 4
- pyruvate fermentation to ethanol II: 1, 3
- superpathway of chorismate metabolism: 1, 1
- S-methyl-L-methionine cycle: 1, 1
- Fatty acid elongation: 1, 5
- N-glucosylnicotinate metabolism: 1, 0
- Synthesis and degradation of ketone bodies: 1, 4
- Tyrosine metabolism: 1, 0
- L-lysine biosynthesis I: 1, 0
- beta-Alanine metabolism: 1, 1
- superpathway of cytosolic glycolysis (plants), pyruvate dehydrogenase and TCA cycle: 1, 10
- ATP biosynthesis: 1, 15
- superpathway of histidine, purine, and pyrimidine biosynthesis: 1, 1
- sporopollenin precursors biosynthesis: 1, 2
- Biosynthesis of unsaturated fatty acids: 1, 2
- glycerol-3-phosphate to cytochrome bo oxidase electron transfer: 1, 2
- L-methionine salvage from L-homocysteine: 1, 3
- aerobic respiration I (cytochrome c): 1, 5
- nitrate reduction II (assimilatory): 1, 1
- mannitol degradation II: 1, 0
- mixed acid fermentation: 1, 8
- NADH repair: 1, 4
- NADPH repair (prokaryotes): 1, 4
- plastoquinol-9 biosynthesis I: 1, 0
- UDP-beta-L-arabinose biosynthesis II (from beta-L-arabinose): 1, 0
- luteolin biosynthesis: 1, 1
- pyridine nucleotide cycling (plants): 1, 0
- molybdenum cofactor biosynthesis: 1, 5
- methylerythritol phosphate pathway II: 1, 1
- 5'-deoxyadenosine degradation I: 1, 0
- Biomass and maintenance functions: 1, 0

Biomass reaction Plant Leaf (Core): 0.13 L-Glutamate [cytosol] + 0.15 Glycine [cytosol] + 0.161 L-Alanine [cytosol] + 0.096 L-Lysine [cytosol] + 0.098 L-Aspartate [cytosol] + 0.11 L-Arginine [cytosol] + 0.071 L-Glutamine [cytosol] + 0.1 L-Serine [cytosol] + 0.049 L-Methionine [cytosol] + 0.024 L-Tryptophan [cytosol] + 0.074 L-Phenylalanine [cytosol] + 0.049 L-Tyrosine [cytosol] + 0.029 L-Cysteine [cytosol] + 0.172 L-Leucine [cytosol] + 0.038 L-Histidine [cytosol] + 0.096 L-Proline [cytosol] + 0.056 L-Asparagine [cytosol] + 0.127 L-Valine [cytosol] + 0.096 L-Threonine [cytosol] + 0.083 L-Isoleucine [cytosol] + 30 ATP [cytosol] + 0.026 CTP [cytosol] + 0.026 GTP [cytosol] + 0.027 UTP [cytosol] + 0.03 dATP [cytosol] + 0.026 dCTP [cytosol] + 0.026 dGTP [cytosol] + 0.03 TTP [cytosol] + 1.59 ALPHA-D-GLUCOSE [cytosol] + 0.2271 FRUCTOSE [cytosol] + 0.766 UDP-xylose [cytosol] + 0.0377 beta-D-Ribofuranose [cytosol] + 0.13 Glycerol-3-phosphate [cytosol] + 0.076 Ferulate [cytosol] + 0.55 4-Coumarate [cytosol] + 0.329 Palmitate [cytosol] + 0.015 Oleate [cytosol] + 0.011 ocdca [cytosol] + 0.0001 BIOT [cytosol] + 0.0001 TPP [cytosol] + 0.0001 Pyridoxal phosphate [cytosol] + 0.0003 NAD [cytosol] + 0.00015 NADH [cytosol] + 0.00013 NADP [cytosol] + 0.0001 NADPH [cytosol] + 0.0001 FAD [cytosol] + 0.0001 FMN [cytosol] + 0.000136 CoA [cytosol] + 0.0001 Tetrahydrofolate [cytosol] + 0.0001 5-Formyltetrahydrofolate [cytosol] + 0.0001 10-Formyltetrahydrofolate [cytosol] + 0.0001 5-10-Methenyltetrahydrofolate [cytosol] + 0.0001 5-10-Methylenetetrahydrofolate [cytosol] + 0.0001 5-Methyltetrahydrofolate [cytosol] + 0.0001 2,3-dimethoxy-5-methyl-6-[(2E,6E,10E,14E,18E,22E,26E,30E)-3,7,11,15,19,23,27,31,35-nonamethylhexatriaconta-2,6,10,14,18,22,26,30,34-nonaen-1-yl]benzene-1,4-diol [cytosol] + 0.000155 Plastoquinol-9 [cytosol] + 0.000543 S-Adenosyl-L-methionine [cytosol] + 0.001 Phosphopantetheine [cytosol] + 0.000975 Phytonadiol [d0] + 0.0757 Oxaloacetate [cytosol] + 0.037 L-Malate [cytosol] + 0.013 Citrate [cytosol] + 0.086 cis-Aconitate [cytosol] + 0.039 L-Lactate [cytosol] + 0.307 K+ [cytosol] + 0.21 Cl- [cytosol] + 30 H2O [cytosol] => 0.218 PPi [cytosol] + 0.766 UDP [cytosol] + 30 ADP [cytosol] + 30 Phosphate [cytosol] + 30 H+ [cytosol] + Biomass [cytosol]

Biomass reaction Plant Leaf: 0.13 L-Glutamate [cytosol] + 0.15 Glycine [cytosol] + 0.161 L-Alanine [cytosol] + 0.096 L-Lysine [cytosol] + 0.098 L-Aspartate [cytosol] + 0.11 L-Arginine [cytosol] + 0.071 L-Glutamine [cytosol] + 0.1 L-Serine [cytosol] + 0.049 L-Methionine [cytosol] + 0.024 L-Tryptophan [cytosol] + 0.074 L-Phenylalanine [cytosol] + 0.049 L-Tyrosine [cytosol] + 0.029 L-Cysteine [cytosol] + 0.172 L-Leucine [cytosol] + 0.038 L-Histidine [cytosol] + 0.096 L-Proline [cytosol] + 0.056 L-Asparagine [cytosol] + 0.127 L-Valine [cytosol] + 0.096 L-Threonine [cytosol] + 0.083 L-Isoleucine [cytosol] + 30 ATP [cytosol] + 0.026 CTP [cytosol] + 0.026 GTP [cytosol] + 0.027 UTP [cytosol] + 0.03 dATP [cytosol] + 0.026 dCTP [cytosol] + 0.026 dGTP [cytosol] + 0.03 TTP [cytosol] + 1.59 ALPHA-D-GLUCOSE [cytosol] + 0.2271 FRUCTOSE [cytosol] + 0.766 UDP-xylose [cytosol] + 0.0377 beta-D-Ribofuranose [cytosol] + 0.13 Glycerol-3-phosphate [cytosol] + 0.076 Ferulate [cytosol] + 0.55 4-Coumarate [cytosol] + 0.329 Palmitate [cytosol] + 0.015 Oleate [cytosol] + 0.011 ocdca [cytosol] + 0.0001 BIOT [cytosol] + 0.0001 TPP [cytosol] + 0.0001 Pyridoxal phosphate [cytosol] + 0.0003 NAD [cytosol] + 0.00015 NADH [cytosol] + 0.00013 NADP [cytosol] + 0.0001 NADPH [cytosol] + 0.0001 FAD [cytosol] + 0.0001 FMN [cytosol] + 0.000136 CoA [cytosol] + 0.0001 Tetrahydrofolate [cytosol] + 0.0001 5-Formyltetrahydrofolate [cytosol] + 0.0001 10-Formyltetrahydrofolate [cytosol] + 0.0001 5-10-Methenyltetrahydrofolate [cytosol] + 0.0001 5-10-Methylenetetrahydrofolate [cytosol] + 0.0001 5-Methyltetrahydrofolate [cytosol] + 0.0001 2,3-dimethoxy-5-methyl-6-[(2E,6E,10E,14E,18E,22E,26E,30E)-3,7,11,15,19,23,27,31,35-nonamethylhexatriaconta-2,6,10,14,18,22,26,30,34-nonaen-1-yl]benzene-1,4-diol [cytosol] + 0.000155 Plastoquinol-9 [cytosol] + 0.000543 S-Adenosyl-L-methionine [cytosol] + 0.001 Phosphopantetheine [cytosol] + 0.000975 Phytonadiol [d0] + 0.0757 Oxaloacetate [cytosol] + 0.037 L-Malate [cytosol] + 0.013 Citrate [cytosol] + 0.086 cis-Aconitate [cytosol] + 0.039 L-Lactate [cytosol] + 0.307 K+ [cytosol] + 0.21 Cl- [cytosol] + 30 H2O [cytosol] => 0.218 PPi [cytosol] + 0.766 UDP [cytosol] + 30 ADP [cytosol] + 30 Phosphate [cytosol] + 30 H+ [cytosol] + Biomass [cytosol]